One subsystem of 717960.3 (emmamglass/Bacterial_Pathogens_GENRE_Database), a genome-scale metabolic model of Faecalitalea cylindroides T2-87: 13 reactions and 14 genes.
The model file names no subsystems; reactions are grouped by the subsystem or pathway that their identifiers have in BiGG, VMH, KEGG or MetaCyc, so a group may be only a fragment of its pathway.
Gene identifiers with a prefix, such as agl:PYTT_2265, appear to be sequence matches in KEGG and can belong to other species.

1. L-erythro-4-Hydroxyglutamate:2-oxoglutarate aminotransferase, EC 2.6.1.1, 2.6.1.23
   (2S,4R)-2-amino-4-hydroxypentanedioate + 2-Oxoglutarate <-> (2R)-2-hydroxy-4-oxopentanedioate + L-Glutamate  (cytosol)
   Genes: agl:PYTT_2265 or tte:TTE1368

2. Amino-Acid N-Acetyltransferase, EC 2.3.1.1
   Acetyl-CoA + L-Glutamate -> CoA + N-Acetyl-L-glutamate + H+  (cytosol)
   Genes: dsy:DSY1415 or gfe:Gferi_19440

3. ATP-L-glutamate 5-phosphotransferase, EC 2.7.2.11
   ATP + L-Glutamate <-> L-Glutamyl 5-phosphate + ADP  (cytosol)
   Genes: euc:EC1_01990

4. Glutamate-5-Semialdehyde Dehydrogenase, Glyoxysome, EC 1.2.1.41
   NADPH + H+ + L-Glutamyl 5-phosphate -> L-Glutamate5-semialdehyde + NADP + Phosphate  (cytosol)
   Genes: euc:EC1_02000

5. 4-Guanidinobutanamide amidohydrolase, EC 3.5.1.4
   4-Guanidinobutanamide + H2O -> 4-Guanidinobutanoate + NH3  (cytosol)
   Genes: vei:Veis_0353 or lagg:B0E33_10030

6. Creatinine iminohydrolase, EC 3.5.4.1, 3.5.4.21
   Creatinine + H2O + H+ <-> N-Methylhydantoin + NH3  (cytosol)
   Genes: nma:NMA1129

7. N4-Acetylaminobutanal:NAD+ oxidoreductase, EC 1.2.1.3
   N4-Acetylaminobutanal + H2O + NAD <-> 4-Acetamidobutanoate + NADH + 2 H+  (cytosol)
   Genes: euc:EC1_04020

8. 4-Aminobutyraldehyde:NAD+ oxidoreductase, EC 1.2.1.3
   4-Aminobutanal + H2O + NADP <-> GABA + NADPH + 2 H+  (cytosol)
   Genes: euc:EC1_04020

9. 1-pyrroline dehydrogenase, EC 1.2.1.-, 1.2.1.19, 1.2.1.3
   H2O + NAD + 4-Aminobutanal <-> NADH + 2 H+ + GABA  (cytosol)
   Genes: euc:EC1_04020

10. Proline Racemase, EC 5.1.1.4
   L-Proline -> D-Proline  (cytosol)
   Genes: hdi:HDIA_0807

11. L-Arginine amidinohydrolase, EC 3.5.3.1
   L-Arginine + H2O <-> Ornithine + Urea  (cytosol)

12. Ornithine Decarboxylase, EC 4.1.1.17
   Ornithine + H+ -> Putrescine + CO2  (cytosol)
   Genes: nsh:GXM_10276

13. Carbamoyl-phosphate:L-ornithine carbamoyltransferase, EC 2.1.3.3
   Ornithine + Carbamoylphosphate -> Citrulline + Phosphate + H+  (cytosol)
   Genes: stq:Spith_0607 or rgn:RGna_12855

Subsystem: Arginine and proline metabolism